Pathway: Microbial metabolism in diverse environments - Pseudomonas paraeruginosa PA7 (part 3 of 3)
KEGG pathway pap01120
Organism: Pseudomonas paraeruginosa PA7 (Prokaryotes > Bacteria > other Gammaproteobacteria > Pseudomonas)
Derived from the reference map by orthology, which does not show that the pathway is active here.

Further reactions:
Hydrogen sulfide <=> Polysulfide. n Hydrogen sulfide + n Quinone <=> Polysulfide + n Hydroquinone (R10152, EC 1.8.5.4). Catalysed by sulfide:quinone oxidoreductase: PSPA7_2666, PSPA7_2918.
3-Oxoadipate <=> 2-Maleylacetate. 3-Oxoadipate + NAD+ <=> 2-Maleylacetate + NADH + H+ (R02988, EC 1.3.1.32). Catalysed by maleylacetate reductase: PSPA7_3908.
3-Oxoadipate <=> 2-Maleylacetate. 3-Oxoadipate + NADP+ <=> 2-Maleylacetate + NADPH + H+ (R02989, EC 1.3.1.32). Catalysed by maleylacetate reductase: PSPA7_3908.
Thiosulfate <=> Sulfite. Thiosulfate + Cyanide ion <=> Sulfite + Thiocyanate (R01931, EC 2.8.1.1). Catalysed by thiosulfate/3-mercaptopyruvate sulfurtransferase: PSPA7_4099, rhdA (PSPA7_5685); thiosulfate sulfurtransferase: PSPA7_0733.
Carbamoyl phosphate <=> Ammonia + CO2. ATP + Ammonia + HCO3- <=> ADP + Carbamoyl phosphate + H2O (R00150, EC 2.7.2.2). Catalysed by carbamate kinase: arcC (PSPA7_5913).
D-Glucose 1-phosphate <=> UDP-glucose. UTP + D-Glucose 1-phosphate <=> Diphosphate + UDP-glucose (R00289, EC 2.7.7.9). Catalysed by UTP--glucose-1-phosphate uridylyltransferase: galU (PSPA7_3265).
UDP-glucose <=> UDP-glucuronate. UDP-glucose + H2O + 2 NAD+ <=> UDP-glucuronate + 2 NADH + 2 H+ (R00286, EC 1.1.1.22). Catalysed by UDPglucose 6-dehydrogenase: PSPA7_1586, PSPA7_3266.
O-Phospho-L-serine <=> L-Serine. O-Phospho-L-serine + H2O <=> L-Serine + Orthophosphate (R00582, EC 3.1.3.3). Catalysed by phosphoserine phosphatase: PSPA7_5689; phosphoserine / homoserine phosphotransferase: thrH (PSPA7_3550).
(R)-Lactate <=> Pyruvate. (R)-Lactate + NAD+ <=> Pyruvate + NADH + H+ (R00704, EC 1.1.1.28). Catalysed by D-lactate dehydrogenase: ldhA (PSPA7_4583).
Ethanol <=> Acetaldehyde. Ethanol + NADP+ <=> Acetaldehyde + NADPH + H+ (R00746, EC 1.1.1.2). Catalysed by alcohol dehydrogenase (NADP+): PSPA7_2965.
Ethanol <=> Acetaldehyde. Ethanol + NAD+ <=> Acetaldehyde + NADH + H+ (R00754, EC 1.1.1.1). Catalysed by S-(hydroxymethyl)glutathione dehydrogenase / alcohol dehydrogenase: PSPA7_1510; alcohol dehydrogenase, propanol-preferring: adhA (PSPA7_6215); alcohol / (R,R)-butanediol / aldehyde dehydrogenase: PSPA7_3188.
D-Fructose 1-phosphate <=> Glycerone phosphate. D-Fructose 1-phosphate <=> Glycerone phosphate + D-Glyceraldehyde (R02568, EC 4.1.2.13). Catalysed by fructose-bisphosphate aldolase, class II: fba.
beta-D-Glucose <=> beta-D-Glucose 6-phosphate. ATP + beta-D-Glucose <=> ADP + beta-D-Glucose 6-phosphate (R01600, EC 2.7.1.2). Catalysed by glucokinase: glk (PSPA7_1935).
alpha-D-Glucose <=> alpha-D-Glucose 6-phosphate. ATP + alpha-D-Glucose <=> ADP + alpha-D-Glucose 6-phosphate (R01786, EC 2.7.1.2). Catalysed by glucokinase: glk.
D-Glucose 1-phosphate <=> alpha-D-Glucose 6-phosphate (R00959, EC 5.4.2.2). Catalysed by phosphomannomutase / phosphoglucomutase: algC (PSPA7_6098).
Butanoyl-CoA <=> Crotonoyl-CoA. Butanoyl-CoA + NAD+ <=> Crotonoyl-CoA + NADH + H+ (R01171, EC 1.3.1.44). Catalysed by enoyl-[acyl-carrier protein] reductase / trans-2-enoyl-CoA reductase (NAD+): PSPA7_2211.
Butanoyl-CoA <=> Crotonoyl-CoA. Butanoyl-CoA + FAD <=> FADH2 + Crotonoyl-CoA (R01175, EC 1.3.8.1). Catalysed by butyryl-CoA dehydrogenase: PSPA7_2684.
Benzoyl phosphate <=> Benzoate. Benzoyl phosphate + H2O <=> Benzoate + Orthophosphate (R01421, EC 3.6.1.7). Catalysed by acylphosphatase: PSPA7_4554.
Pyridoxamine <=> Pyridoxal. Pyridoxamine + H2O + Oxygen <=> Pyridoxal + Ammonia + Hydrogen peroxide (R01710, EC 1.4.3.5). Catalysed by pyridoxamine 5'-phosphate oxidase: pdxH (PSPA7_4331).
Pyridoxine <=> Pyridoxal. Pyridoxine + Oxygen <=> Pyridoxal + Hydrogen peroxide (R01711, EC 1.4.3.5). Catalysed by pyridoxamine 5'-phosphate oxidase: pdxH.
L-Homoserine <=> O-Phospho-L-homoserine. ATP + L-Homoserine <=> ADP + O-Phospho-L-homoserine (R01771, EC 2.7.1.39). Catalysed by phosphoserine / homoserine phosphotransferase: thrH; homoserine kinase type II: thrB (PSPA7_6296).
O-Phospho-L-homoserine <=> L-Threonine. O-Phospho-L-homoserine + H2O <=> L-Threonine + Orthophosphate (R01466, EC 4.2.3.1). Catalysed by threonine synthase: thrC (PSPA7_1384).
L-Threonine <=> Glycine. L-Threonine <=> Glycine + Acetaldehyde (R00751, EC 4.1.2.48). Catalysed by threonine aldolase: PSPA7_4613, ltaA (PSPA7_6201).
L-Homoserine <=> L-Aspartate 4-semialdehyde. L-Homoserine + NAD+ <=> L-Aspartate 4-semialdehyde + NADH + H+ (R01773, EC 1.1.1.3). Catalysed by homoserine dehydrogenase: hom (PSPA7_1383).
L-Homoserine <=> L-Aspartate 4-semialdehyde. L-Homoserine + NADP+ <=> L-Aspartate 4-semialdehyde + NADPH + H+ (R01775, EC 1.1.1.3). Catalysed by homoserine dehydrogenase: hom.
L-Homoserine <=> O-Succinyl-L-homoserine. Succinyl-CoA + L-Homoserine <=> CoA + O-Succinyl-L-homoserine (R01777, EC 2.3.1.46). Catalysed by homoserine O-acetyltransferase/O-succinyltransferase: metX (PSPA7_0489).
4-Hydroxyphenylacetate <=> 3,4-Dihydroxyphenylacetate. 4-Hydroxyphenylacetate + Oxygen + NADH + H+ <=> 3,4-Dihydroxyphenylacetate + NAD+ + H2O (R02698, EC 1.14.14.9). Catalysed by 4-hydroxyphenylacetate 3-monooxygenase: hpaB (PSPA7_1007); flavin reductase (NADH): hpaC (PSPA7_1006).
N-Succinyl-LL-2,6-diaminoheptanedioate <=> LL-2,6-Diaminoheptanedioate. N-Succinyl-LL-2,6-diaminoheptanedioate + H2O <=> Succinate + LL-2,6-Diaminoheptanedioate (R02734, EC 3.5.1.18). Catalysed by succinyl-diaminopimelate desuccinylase: dapE (PSPA7_4217).
LL-2,6-Diaminoheptanedioate <=> meso-2,6-Diaminoheptanedioate (R02735, EC 5.1.1.7). Catalysed by diaminopimelate epimerase: dapF (PSPA7_6021).
meso-2,6-Diaminoheptanedioate <=> L-Lysine. meso-2,6-Diaminoheptanedioate <=> L-Lysine + CO2 (R00451, EC 4.1.1.20). Catalysed by diaminopimelate decarboxylase: lysA (PSPA7_6020).
Vanillate <=> 3,4-Dihydroxybenzoate. Vanillate + Oxygen + NADH + H+ <=> 3,4-Dihydroxybenzoate + NAD+ + H2O + Formaldehyde (R05274, EC 1.14.13.82). Catalysed by vanillate monooxygenase: vanA (PSPA7_5628); vanillate monooxygenase ferredoxin subunit: vanB (PSPA7_5630).
L-Fuculose 1-phosphate <=> (S)-Lactaldehyde + Glycerone phosphate. L-Fuculose 1-phosphate <=> Glycerone phosphate + (S)-Lactaldehyde (R02262, EC 4.1.2.17). Catalysed by L-fuculose-phosphate aldolase: PSPA7_0310.
D-Fructose <=> D-Fructose 1-phosphate. Protein N(pi)-phospho-L-histidine + D-Fructose <=> Protein histidine + D-Fructose 1-phosphate (R03232, EC 2.7.1.202). Catalysed by fructose PTS system EIIBC or EIIC component: fruA (PSPA7_1585).
2-Carboxy-2,5-dihydro-5-oxofuran-2-acetate <=> 3-Carboxy-cis,cis-muconate (R03307, EC 5.5.1.2). Catalysed by 3-carboxy-cis,cis-muconate cycloisomerase: pcaB (PSPA7_0316).
2-Carboxy-2,5-dihydro-5-oxofuran-2-acetate <=> 2-Oxo-2,3-dihydrofuran-5-acetate. 2-Carboxy-2,5-dihydro-5-oxofuran-2-acetate <=> 2-Oxo-2,3-dihydrofuran-5-acetate + CO2 (R03470, EC 4.1.1.44). Catalysed by 4-carboxymuconolactone decarboxylase: pcaC (PSPA7_0318), PSPA7_5100.
Geranoyl-CoA <=> 3-(4-Methylpent-3-en-1-yl)pent-2-enedioyl-CoA. ATP + Geranoyl-CoA + HCO3- <=> ADP + Orthophosphate + 3-(4-Methylpent-3-en-1-yl)pent-2-enedioyl-CoA (R03494, EC 6.4.1.5). Catalysed by geranyl-CoA carboxylase alpha subunit: PSPA7_2263; geranyl-CoA carboxylase beta subunit: PSPA7_2266.
3-(4-Methylpent-3-en-1-yl)pent-2-enedioyl-CoA <=> 3-Hydroxy-3-(4-methylpent-3-en-1-yl)glutaryl-CoA. 3-Hydroxy-3-(4-methylpent-3-en-1-yl)glutaryl-CoA <=> 3-(4-Methylpent-3-en-1-yl)pent-2-enedioyl-CoA + H2O (R03493, EC 4.2.1.57). Catalysed by isohexenylglutaconyl-CoA hydratase: PSPA7_2264.
3-Hydroxy-3-(4-methylpent-3-en-1-yl)glutaryl-CoA <=> 7-Methyl-3-oxo-6-octenoyl-CoA. 3-Hydroxy-3-(4-methylpent-3-en-1-yl)glutaryl-CoA <=> 7-Methyl-3-oxo-6-octenoyl-CoA + Acetate (R08090, EC 4.1.3.4). Catalysed by hydroxymethylglutaryl-CoA lyase: PSPA7_3278.
7-Methyl-3-oxo-6-octenoyl-CoA <=> 5-Methylhex-4-enoyl-CoA + Acetyl-CoA. 7-Methyl-3-oxo-6-octenoyl-CoA + CoA <=> 5-Methylhex-4-enoyl-CoA + Acetyl-CoA (R08091, EC 2.3.1.16). Catalysed by acetyl-CoA acyltransferase: PSPA7_1673, fadA.
(2E)-5-Methylhexa-2,4-dienoyl-CoA <=> 3-Hydroxy-5-methylhex-4-enoyl-CoA. (2E)-5-Methylhexa-2,4-dienoyl-CoA + H2O <=> 3-Hydroxy-5-methylhex-4-enoyl-CoA (R08093, EC 4.2.1.17). Catalysed by enoyl-CoA hydratase: PSPA7_1551, PSPA7_3644; 3-hydroxyacyl-CoA dehydrogenase / enoyl-CoA hydratase / 3-hydroxybutyryl-CoA epimerase: PSPA7_3568; 3-hydroxyacyl-CoA dehydrogenase / enoyl-CoA hydratase / 3-hydroxybutyryl-CoA epimerase / enoyl-CoA isomerase: fadB.
3-Hydroxy-5-methylhex-4-enoyl-CoA <=> 5-Methyl-3-oxo-4-hexenoyl-CoA. 3-Hydroxy-5-methylhex-4-enoyl-CoA + NAD+ <=> 5-Methyl-3-oxo-4-hexenoyl-CoA + NADH + H+ (R08094, EC 1.1.1.35). Catalysed by 3-hydroxyacyl-CoA dehydrogenase / enoyl-CoA hydratase / 3-hydroxybutyryl-CoA epimerase: PSPA7_3568; 3-hydroxyacyl-CoA dehydrogenase / enoyl-CoA hydratase / 3-hydroxybutyryl-CoA epimerase / enoyl-CoA isomerase: fadB.
5-Methyl-3-oxo-4-hexenoyl-CoA <=> 3-Methylcrotonyl-CoA. 5-Methyl-3-oxo-4-hexenoyl-CoA + CoA <=> 3-Methylcrotonyl-CoA + Acetyl-CoA (R08095, EC 2.3.1.16). Catalysed by acetyl-CoA acyltransferase: PSPA7_1673, fadA.
4-Hydroxyphenylglyoxylate <=> 4-Hydroxybenzaldehyde. 4-Hydroxyphenylglyoxylate <=> 4-Hydroxybenzaldehyde + CO2 (R02672, EC 4.1.1.7). Catalysed by benzoylformate decarboxylase: mdlC (PSPA7_5624).
2-Chloromaleylacetate <=> 2-Maleylacetate. 2-Chloromaleylacetate + NADH <=> 2-Maleylacetate + NAD+ + Cl- (R05355, EC 1.3.1.32). Catalysed by maleylacetate reductase: PSPA7_3908.
2-Aminoethylphosphonate <=> Phosphonoacetaldehyde. 2-Aminoethylphosphonate + Pyruvate <=> Phosphonoacetaldehyde + L-Alanine (R04152, EC 2.6.1.37). Catalysed by 2-aminoethylphosphonate-pyruvate transaminase: phnW (PSPA7_4081).
O-Phospho-L-serine <=> 3-Phosphonooxypyruvate. O-Phospho-L-serine + 2-Oxoglutarate <=> 3-Phosphonooxypyruvate + L-Glutamate (R04173, EC 2.6.1.52). Catalysed by phosphoserine aminotransferase: serC (PSPA7_1962).
2,3,4,5-Tetrahydrodipicolinate <=> (2S,4S)-4-Hydroxy-2,3,4,5-tetrahydrodipicolinate. 2,3,4,5-Tetrahydrodipicolinate + NAD+ + H2O <=> (2S,4S)-4-Hydroxy-2,3,4,5-tetrahydrodipicolinate + NADH + H+ (R04198, EC 1.17.1.8). Catalysed by 4-hydroxy-tetrahydrodipicolinate reductase: dapB (PSPA7_5479).
2,3,4,5-Tetrahydrodipicolinate <=> (2S,4S)-4-Hydroxy-2,3,4,5-tetrahydrodipicolinate. 2,3,4,5-Tetrahydrodipicolinate + NADP+ + H2O <=> (2S,4S)-4-Hydroxy-2,3,4,5-tetrahydrodipicolinate + NADPH + H+ (R04199, EC 1.17.1.8). Catalysed by 4-hydroxy-tetrahydrodipicolinate reductase: dapB.
3-Chloro-cis,cis-muconate <=> Protoanemonin. 3-Chloro-cis,cis-muconate <=> Protoanemonin + Hydrochloric acid + CO2 (R05390, EC 5.5.1.1). Catalysed by muconate cycloisomerase: catB.
2-Bromomaleylacetate <=> 2-Maleylacetate. 2-Bromomaleylacetate + NADH + H+ <=> 2-Maleylacetate + NAD+ + Bromide (R07781, EC 1.3.1.32). Catalysed by maleylacetate reductase: PSPA7_3908.
2,3,4,5-Tetrahydrodipicolinate <=> N-Succinyl-2-L-amino-6-oxoheptanedioate. Succinyl-CoA + 2,3,4,5-Tetrahydrodipicolinate + H2O <=> CoA + N-Succinyl-2-L-amino-6-oxoheptanedioate (R04365, EC 2.3.1.117). Catalysed by 2,3,4,5-tetrahydropyridine-2,6-dicarboxylate N-succinyltransferase: dapD (PSPA7_1473).
N-Succinyl-LL-2,6-diaminoheptanedioate <=> N-Succinyl-2-L-amino-6-oxoheptanedioate. N-Succinyl-LL-2,6-diaminoheptanedioate + 2-Oxoglutarate <=> N-Succinyl-2-L-amino-6-oxoheptanedioate + L-Glutamate (R04475, EC 2.6.1.17). Catalysed by acetylornithine/N-succinyldiaminopimelate aminotransferase: PSPA7_0632; N-succinyldiaminopimelate aminotransferase: PSPA7_1480.
Ethanol <=> Acetaldehyde. Ethanol + 2 Ferricytochrome c <=> 2 Ferrocytochrome c + Acetaldehyde + 2 H+ (R05198, EC 1.1.2.8). Catalysed by alcohol dehydrogenase (cytochrome c): exaA (PSPA7_3312).
2-Chloroethanol <=> Chloroacetaldehyde. 2-Chloroethanol + 2 Ferricytochrome c <=> Chloroacetaldehyde + 2 Ferrocytochrome c + 2 H+ (R05285, EC 1.1.2.8). Catalysed by alcohol dehydrogenase (cytochrome c): exaA.
Chloroacetaldehyde <=> Chloroacetic acid. Chloroacetaldehyde + NAD+ + H2O <=> Chloroacetic acid + NADH + H+ (R05286, EC 1.2.1.3). Catalysed by aldehyde dehydrogenase (NAD+): PSPA7_3909, PSPA7_5622.
Chloroacetic acid <=> Glycolate. Chloroacetic acid + H2O <=> Glycolate + Hydrochloric acid (R05287, EC 3.8.1.2). Catalysed by 2-haloacid dehalogenase: dehII (PSPA7_4708).
4-Methylmuconolactone <=> 3-Methyl-cis,cis-hexadienedioate (R05300, EC 5.5.1.1). Catalysed by muconate cycloisomerase: catB.
trans-3-Chloro-2-propene-1-ol <=> trans-3-Chloroallyl aldehyde. trans-3-Chloro-2-propene-1-ol + NAD+ <=> trans-3-Chloroallyl aldehyde + NADH + H+ (R05233, EC 1.1.1.1). Catalysed by S-(hydroxymethyl)glutathione dehydrogenase / alcohol dehydrogenase: PSPA7_1510; alcohol dehydrogenase, propanol-preferring: adhA.
trans-3-Chloroallyl aldehyde <=> trans-3-Chloroacrylic acid. trans-3-Chloroallyl aldehyde + H2O <=> trans-3-Chloroacrylic acid + 2 H+ (R05237, EC 1.2.1.3). Catalysed by aldehyde dehydrogenase (NAD+): PSPA7_3909, PSPA7_5622.
cis-3-Chloro-2-propene-1-ol <=> cis-3-Chloroallyl aldehyde. cis-3-Chloro-2-propene-1-ol + NAD+ <=> cis-3-Chloroallyl aldehyde + NADH + H+ (R05234, EC 1.1.1.1). Catalysed by S-(hydroxymethyl)glutathione dehydrogenase / alcohol dehydrogenase: PSPA7_1510; alcohol dehydrogenase, propanol-preferring: adhA.
cis-3-Chloroallyl aldehyde <=> cis-3-Chloroacrylic acid. cis-3-Chloroallyl aldehyde + H2O <=> cis-3-Chloroacrylic acid + 2 H+ (R05238, EC 1.2.1.3). Catalysed by aldehyde dehydrogenase (NAD+): PSPA7_3909, PSPA7_5622.
Phenylacetaldehyde <=> Phenylacetic acid. Phenylacetaldehyde + NAD+ + H2O <=> Phenylacetic acid + NADH + H+ (R02536, EC 1.2.1.39). Catalysed by phenylacetaldehyde dehydrogenase: PSPA7_1028.
Benzoylacetyl-CoA <=> Benzoyl-CoA. Benzoylacetyl-CoA + CoA <=> Benzoyl-CoA + Acetyl-CoA (R05506, EC 2.3.1.16). Catalysed by acetyl-CoA acyltransferase: PSPA7_1673, fadA.
4-Chlorocatechol <=> 3-Chloro-cis,cis-muconate. 4-Chlorocatechol + Oxygen <=> 3-Chloro-cis,cis-muconate (R04258, EC 1.13.11.1). Catalysed by catechol 1,2-dioxygenase: catA.
2,5-Dichloro-4-oxohex-2-enedioate <=> 2-Chloro-3-oxoadipate. 2,5-Dichloro-4-oxohex-2-enedioate + 2 NADH + 2 H+ <=> 2-Chloro-3-oxoadipate + Hydrochloric acid + 2 NAD+ (R06848, EC 1.3.1.32). Catalysed by maleylacetate reductase: PSPA7_3908.
4-Hydroxyphenacyl alcohol <=> 4-Hydroxybenzoate. 4-Hydroxyphenacyl alcohol + Oxygen <=> 4-Hydroxybenzoate + Formate (R01305, EC 1.13.11.41). Catalysed by 2,4'-dihydroxyacetophenone dioxygenase: PSPA7_1002.
1-Hydroxymethylnaphthalene <=> 1-Naphthaldehyde. 1-Hydroxymethylnaphthalene + NAD+ <=> 1-Naphthaldehyde + NADH + H+ (R06917, EC 1.1.1.1). Catalysed by S-(hydroxymethyl)glutathione dehydrogenase / alcohol dehydrogenase: PSPA7_1510; alcohol dehydrogenase, propanol-preferring: adhA.
(2-Naphthyl)methanol <=> 2-Naphthaldehyde. (2-Naphthyl)methanol + NAD+ <=> 2-Naphthaldehyde + NADH + H+ (R06927, EC 1.1.1.1). Catalysed by S-(hydroxymethyl)glutathione dehydrogenase / alcohol dehydrogenase: PSPA7_1510; alcohol dehydrogenase, propanol-preferring: adhA.
2-Phenylacetamide <=> Phenylacetic acid. 2-Phenylacetamide + H2O <=> Phenylacetic acid + Ammonia (R02540, EC 3.5.1.4). Catalysed by amidase: PSPA7_0285, PSPA7_0927, amiE, PSPA7_4805, PSPA7_4912.
Phenylacetonitrile <=> Phenylacetic acid. Phenylacetonitrile + 2 H2O <=> Phenylacetic acid + Ammonia (R07855, EC 3.5.5.1). Catalysed by nitrilase: PSPA7_3027.
alpha-Oxo-benzeneacetic acid <=> Benzaldehyde. alpha-Oxo-benzeneacetic acid <=> Benzaldehyde + CO2 (R01764, EC 4.1.1.7). Catalysed by benzoylformate decarboxylase: mdlC.
Thiobenzamide <=> Thiobenzamide S-oxide. Thiobenzamide + Oxygen + NADPH + H+ <=> Thiobenzamide S-oxide + NADP+ + H2O (R07836, EC 1.14.13.-). Catalysed by monooxygenase: PSPA7_4170.
Thiobenzamide S-oxide <=> Thiobenzamide S,S-dioxide. Thiobenzamide S-oxide + NADPH + H+ + Oxygen <=> Thiobenzamide S,S-dioxide + NADP+ + H2O (R07837, EC 1.14.13.-). Catalysed by monooxygenase: PSPA7_4170.
Benzonitrile <=> Benzoate. Benzonitrile + 2 H2O <=> Benzoate + Ammonia (R05591, EC 3.5.5.1). Catalysed by nitrilase: PSPA7_3027.
Benzamide <=> Benzoate. Benzamide + H2O <=> Benzoate + Ammonia (R05590, EC 3.5.1.4). Catalysed by amidase: PSPA7_0285, PSPA7_0927, amiE, PSPA7_4805, PSPA7_4912.
Trinitrotoluene <=> 4-Hydroxylamino-2,6-dinitrotoluene. Trinitrotoluene + 2 NADPH + 2 H+ <=> 4-Hydroxylamino-2,6-dinitrotoluene + 2 NADP+ + H2O (R08014, EC 1.-.-.-). Catalysed by N-ethylmaleimide reductase: PSPA7_4051.
Trinitrotoluene <=> 4-Hydroxylamino-2,6-dinitrotoluene. Trinitrotoluene + 2 NADH + 2 H+ <=> 4-Hydroxylamino-2,6-dinitrotoluene + 2 NAD+ + H2O (R08017, EC 1.-.-.-). Catalysed by N-ethylmaleimide reductase: PSPA7_4051.
Trinitrotoluene <=> 2-Hydroxylamino-4,6-dinitrotoluene. Trinitrotoluene + 2 NADH + 2 H+ <=> 2-Hydroxylamino-4,6-dinitrotoluene + 2 NAD+ + H2O (R08042, EC 1.-.-.-). Catalysed by N-ethylmaleimide reductase: PSPA7_4051.
Links (R)-(+)-Citronellal and Citronellate. (R)-(+)-Citronellal + NAD+ + H2O <=> Citronellate + NADH + H+ (R08087, EC 1.2.1.-). Catalysed by citronellol/citronellal dehydrogenase: PSPA7_2267; citronellol/citronellal dehydrogenase: PSPA7_2262.
Citronellate <=> Citronellyl-CoA. Citronellate + CoA + ATP <=> Citronellyl-CoA + AMP + Diphosphate (R08088, EC 6.2.1.-). Catalysed by citronellyl-CoA synthetase: PSPA7_2261.
Citronellyl-CoA <=> Geranoyl-CoA. Citronellyl-CoA + Acceptor <=> Geranoyl-CoA + Reduced acceptor (R08089, EC 1.3.99.-). Catalysed by citronellyl-CoA dehydrogenase: PSPA7_2265.
Links (S)-(-)-Citronellal and Citronellate. (S)-(-)-Citronellal + NAD+ + H2O <=> Citronellate + NADH + H+ (R08096, EC 1.2.1.-). Catalysed by citronellol/citronellal dehydrogenase: PSPA7_2267; citronellol/citronellal dehydrogenase: PSPA7_2262.
2-Fluorobenzoate <=> 2-Fluorocyclohexadiene-cis,cis-1,2-diol-1-carboxylate. 2-Fluorobenzoate + NADH + H+ + Oxygen <=> 2-Fluorocyclohexadiene-cis,cis-1,2-diol-1-carboxylate + NAD+ (R08100, EC 1.14.12.10). Catalysed by benzoate/toluate 1,2-dioxygenase subunit alpha: benA; benzoate/toluate 1,2-dioxygenase subunit beta: benB; benzoate/toluate 1,2-dioxygenase reductase component: xylZ.
2-Fluorobenzoate <=> 6-Fluorocyclohexadiene-cis,cis-1,2-diol-1-carboxylate. 2-Fluorobenzoate + NADH + H+ + Oxygen <=> 6-Fluorocyclohexadiene-cis,cis-1,2-diol-1-carboxylate + NAD+ (R08101, EC 1.14.12.10). Catalysed by benzoate/toluate 1,2-dioxygenase subunit alpha: benA; benzoate/toluate 1,2-dioxygenase subunit beta: benB; benzoate/toluate 1,2-dioxygenase reductase component: xylZ.
3-Fluorocatechol <=> 2-Fluoro-cis,cis-muconate. 3-Fluorocatechol + Oxygen <=> 2-Fluoro-cis,cis-muconate (R08114, EC 1.13.11.1). Catalysed by catechol 1,2-dioxygenase: catA.
4-Fluorocatechol <=> 3-Fluoro-cis,cis-muconate. 4-Fluorocatechol + Oxygen <=> 3-Fluoro-cis,cis-muconate (R08115, EC 1.13.11.1). Catalysed by catechol 1,2-dioxygenase: catA.
3-Fluoro-cis,cis-muconate <=> 4-Fluoromuconolactone (R08116, EC 5.5.1.1). Catalysed by muconate cycloisomerase: catB.
3-Fluorobenzoate <=> 3-Fluorocyclohexadiene-cis,cis-1,2-diol-1-carboxylate. 3-Fluorobenzoate + NADH + Oxygen + H+ <=> 3-Fluorocyclohexadiene-cis,cis-1,2-diol-1-carboxylate + NAD+ (R08108, EC 1.14.12.10). Catalysed by benzoate/toluate 1,2-dioxygenase subunit alpha: benA; benzoate/toluate 1,2-dioxygenase subunit beta: benB; benzoate/toluate 1,2-dioxygenase reductase component: xylZ.
3-Fluorocyclohexadiene-cis,cis-1,2-diol-1-carboxylate <=> 3-Fluorocatechol. 3-Fluorocyclohexadiene-cis,cis-1,2-diol-1-carboxylate + NAD+ <=> 3-Fluorocatechol + NADH + CO2 + H+ (R08111, EC 1.3.1.25). Catalysed by dihydroxycyclohexadiene carboxylate dehydrogenase: xylL.
3-Fluorobenzoate <=> 5-Fluorocyclohexadiene-cis,cis-1,2-diol-1-carboxylate. 3-Fluorobenzoate + NADH + H+ + Oxygen <=> 5-Fluorocyclohexadiene-cis,cis-1,2-diol-1-carboxylate + NAD+ (R08109, EC 1.14.12.10). Catalysed by benzoate/toluate 1,2-dioxygenase subunit alpha: benA; benzoate/toluate 1,2-dioxygenase subunit beta: benB; benzoate/toluate 1,2-dioxygenase reductase component: xylZ.
5-Fluorocyclohexadiene-cis,cis-1,2-diol-1-carboxylate <=> 4-Fluorocatechol. 5-Fluorocyclohexadiene-cis,cis-1,2-diol-1-carboxylate + NAD+ <=> 4-Fluorocatechol + NADH + CO2 + H+ (R08112, EC 1.3.1.25). Catalysed by dihydroxycyclohexadiene carboxylate dehydrogenase: xylL.
4-Fluorobenzoate <=> 4-Fluorocyclohexadiene-cis,cis-1,2-diol-1-carboxylate. 4-Fluorobenzoate + NADH + H+ + Oxygen <=> 4-Fluorocyclohexadiene-cis,cis-1,2-diol-1-carboxylate + NAD+ (R08110, EC 1.14.12.10). Catalysed by benzoate/toluate 1,2-dioxygenase subunit alpha: benA; benzoate/toluate 1,2-dioxygenase subunit beta: benB; benzoate/toluate 1,2-dioxygenase reductase component: xylZ.
4-Fluorocyclohexadiene-cis,cis-1,2-diol-1-carboxylate <=> 4-Fluorocatechol. 4-Fluorocyclohexadiene-cis,cis-1,2-diol-1-carboxylate + NAD+ <=> 4-Fluorocatechol + NADH + CO2 + H+ (R08113, EC 1.3.1.25). Catalysed by dihydroxycyclohexadiene carboxylate dehydrogenase: xylL.
Tetrachlorocatechol <=> Tetrachloro-cis,cis-muconate. Tetrachlorocatechol + Oxygen <=> Tetrachloro-cis,cis-muconate (R09134, EC 1.13.11.1). Catalysed by catechol 1,2-dioxygenase: catA.
2,3,5-Trichloromaleylacetate <=> 2,4-Dichloro-3-oxoadipate. 2,3,5-Trichloromaleylacetate + 2 NADH + 2 H+ <=> 2,4-Dichloro-3-oxoadipate + 2 NAD+ + Hydrochloric acid (R09137, EC 1.3.1.32). Catalysed by maleylacetate reductase: PSPA7_3908.
2,3,5-Trichloromaleylacetate <=> 2,4-Dichloro-3-oxoadipate. 2,3,5-Trichloromaleylacetate + 2 NADPH + 2 H+ <=> 2,4-Dichloro-3-oxoadipate + 2 NADP+ + Hydrochloric acid (R09138, EC 1.3.1.32). Catalysed by maleylacetate reductase: PSPA7_3908.
2-Chloro-5-methylmaleylacetate <=> 5-Methylmaleylacetate. 2-Chloro-5-methylmaleylacetate + NADH + H+ <=> 5-Methylmaleylacetate + NAD+ + Hydrochloric acid (R09223, EC 1.3.1.32). Catalysed by maleylacetate reductase: PSPA7_3908.
5-Methylmaleylacetate <=> 2-Methyl-3-oxoadipate. 5-Methylmaleylacetate + NADH + H+ <=> 2-Methyl-3-oxoadipate + NAD+ (R09224, EC 1.3.1.32). Catalysed by maleylacetate reductase: PSPA7_3908.
Ethanol <=> Acetaldehyde. Ethanol + Ubiquinone <=> Acetaldehyde + Ubiquinol (R09479, EC 1.1.5.5). Catalysed by alcohol dehydrogenase (quinone), cytochrome c subunit: PSPA7_2974.
Links beta-Citronellol and (R)-(+)-Citronellal. beta-Citronellol + NAD+ <=> (R)-(+)-Citronellal + NADH + H+ (R10125, EC 1.1.1.-). Catalysed by citronellol/citronellal dehydrogenase: PSPA7_2267; citronellol/citronellal dehydrogenase: PSPA7_2262.
Links (-)-Citronellol and (S)-(-)-Citronellal. (-)-Citronellol + NAD+ <=> (S)-(-)-Citronellal + NADH + H+ (R10126, EC 1.1.1.-). Catalysed by citronellol/citronellal dehydrogenase: PSPA7_2267; citronellol/citronellal dehydrogenase: PSPA7_2262.
Methanesulfonic acid <=> Sulfite. Methanesulfonic acid + Reduced FMN + Oxygen <=> FMN + Sulfite + H2O + Formaldehyde (R10206, EC 1.14.14.34, 1.14.14.5). Catalysed by FMN reductase: PSPA7_1681, msuE (PSPA7_2905); alkanesulfonate monooxygenase: PSPA7_1683, msuD (PSPA7_2906).
3,24-Dioxocholest-4-en-26-oyl-CoA <=> 3-Oxochol-4-en-24-oyl-CoA. 3,24-Dioxocholest-4-en-26-oyl-CoA + CoA <=> 3-Oxochol-4-en-24-oyl-CoA + Propanoyl-CoA (R13467, EC 2.3.1.16). Catalysed by acetyl-CoA acyltransferase: PSPA7_1673, fadA.
3,22-Dioxochol-4-en-24-oyl-CoA <=> 3-Oxopregnene-20-carboxyl-CoA. 3,22-Dioxochol-4-en-24-oyl-CoA + CoA <=> 3-Oxopregnene-20-carboxyl-CoA + Acetyl-CoA (R13471, EC 2.3.1.16). Catalysed by acetyl-CoA acyltransferase: PSPA7_1673, fadA.
3-[(3aS,4S,5R,7aS)-5-Hydroxy-7a-methyl-1-oxooctahydro-1H-inden-4-yl]-3-oxopropanoyl-CoA <=> (3aS,4S,5R,7aS)-5-Hydroxy-7a-methyl-1-oxooctahydro-1H-indene-4-carboxyl-CoA + Acetyl-CoA. 3-[(3aS,4S,5R,7aS)-5-Hydroxy-7a-methyl-1-oxooctahydro-1H-inden-4-yl]-3-oxopropanoyl-CoA + CoA <=> (3aS,4S,5R,7aS)-5-Hydroxy-7a-methyl-1-oxooctahydro-1H-indene-4-carboxyl-CoA + Acetyl-CoA (R13479, EC 2.3.1.16). Catalysed by acetyl-CoA acyltransferase: PSPA7_1673, fadA.
9-Carboxy-6-methyl-3,7-dioxononanoyl-CoA <=> 7-Carboxy-4-methyl-5-oxoheptanoyl-CoA. 9-Carboxy-6-methyl-3,7-dioxononanoyl-CoA + CoA <=> 7-Carboxy-4-methyl-5-oxoheptanoyl-CoA + Acetyl-CoA (R13483, EC 2.3.1.16). Catalysed by acetyl-CoA acyltransferase: PSPA7_1673, fadA.
Guanidine <=> Carboxyguanidine. ATP + Guanidine + HCO3- <=> ADP + Orthophosphate + Carboxyguanidine (R13626, EC 6.3.4.26). Catalysed by urea/guanidine carboxylase: PSPA7_0598.

Other genes on the map:
PSPA7_4191: hypothetical protein [K01796; EC 5.1.99.4]
fdx (PSPA7_1304): ferredoxin, 2Fe-2S type, ISC system [K04755]
PSPA7_1154: hypothetical protein [K17228; EC 1.14.14.35]

Modules complete in this genome:
Pentose phosphate pathway, non-oxidative phase, fructose-6P => ribose-5P (M00007)
Entner-Doudoroff pathway, glucose-6P => glyceraldehyde-3P + pyruvate (M00008)
Assimilatory sulfate reduction, sulfate => H2S (M00176)
Denitrification, nitrate => nitrogen (M00529)
Homoprotocatechuate degradation, homoprotocatechuate => 2-oxohept-3-enedioate (M00533)
Assimilatory nitrate reduction, nitrate => ammonia (M00531)
Benzoate degradation, benzoate => catechol / methylbenzoate => methylcatechol (M00551)
Anthranilate degradation, anthranilate => catechol (M00637)
Catechol ortho-cleavage, catechol => 3-oxoadipate (M00568)
Phosphate acetyltransferase-acetate kinase pathway, acetyl-CoA => acetate (M00579)
Ectoine degradation, ectoine => aspartate (M00919)
Methylcitrate cycle (M00982)
